One subsystem of Path2Models BMID000000141514, a genome-scale metabolic model of Sulfolobus islandicus (strain Y.G.57.14 / Yellowstone #1): 1 reaction and 5 genes.
The model assigns no subsystems; reactions are grouped by the KEGG pathway of their KEGG reaction, so a group may be only a fragment of its pathway. Arrows are two-way because the pipeline did not curate directions.

reaction | equation | compartment | EC | gene rule | PMID
(S)-3-hydroxyacyl-CoA:NAD+ oxidoreductase | H(+) + NADH(2-) + 3-oxoadipyl-CoA(5-) <-> 3-hydroxyadipyl-CoA + NAD(+) | intracellular | 1.1.1.157, 1.1.1.35 | YG5714_RS12260 [YG5714_2501] or YG5714_RS12675 [YG5714_2588] or MetaCyc_GHF0_310_MONOMER or MetaCyc_GHF0_838_MONOMER or MetaCyc_GHF0_1549_MONOMER | -

Subsystem: Caprolactam degradation